One subsystem of 2014_05_05_dde_model (marichards/methanococcus), a genome-scale metabolic model of Methanococcus maripaludis S2: 10 reactions and 12 genes.
The model file names no subsystems; reactions are grouped by the subsystem or pathway that their identifiers have in BiGG, VMH, KEGG or MetaCyc, so a group may be only a fragment of its pathway.

1. 5-Amino-2-oxopentanoate:2-oxoglutarate aminotransferase, EC 2.6.1.9
   2-Oxoglutarate + L-histidinol-phosphate <=> L-Glutamate + imidazole_acetol-phosphate  (cytosol)
   Genes: fig|267377.1.peg.1216 and fig|267377.1.peg.1527

2. 1-(5-Phospho-D-ribosyl)-ATP:pyrophosphate phosphoribosyl-transferase, EC 2.4.2.17
   ATP + PRPP => PPi + Phosphoribosyl-ATP  (cytosol)
   Genes: fig|267377.1.peg.947

3. Phosphoribosyl-ATP pyrophosphohydrolase, EC 3.6.1.31
   H2O + Phosphoribosyl-ATP => PPi + Phosphoribosyl-AMP  (cytosol)
   Genes: fig|267377.1.peg.280 and fig|267377.1.peg.51

4. 1-(5-phospho-D-ribosyl)-AMP 1,6-hydrolase, EC 3.5.4.19
   H2O + Phosphoribosyl-AMP <=> phosphoribosylformiminoaicar-phosphate  (cytosol)
   Genes: fig|267377.1.peg.280 and fig|267377.1.peg.51

5. N-(5'-Phospho-D-ribosylformimino)-5-amino-1-, EC 5.3.1.16
   phosphoribosylformiminoaicar-phosphate <=> phosphoribulosylformimino-AICAR-phosphate  (cytosol)
   Genes: fig|267377.1.peg.417

6. Imidazole-glycerol-3-phosphate synthase, EC 2.4.2.-, 4.1.3.-, 4.3.2.10
   L-Glutamine + phosphoribulosylformimino-AICAR-phosphate => H + L-Glutamate + AICAR + D-erythro-imidazol-glycerol-phosphate  (cytosol)
   Genes: (fig|267377.1.peg.256 or fig|267377.1.peg.1082) and (fig|267377.1.peg.1722 or fig|267377.1.peg.1083)

7. D-erythro-1-(Imidazol-4-yl)glycerol 3-phosphate hydro-lyase, EC 4.2.1.19
   D-erythro-imidazol-glycerol-phosphate => H2O + imidazole_acetol-phosphate  (cytosol)
   Genes: fig|267377.1.peg.548

8. L-Histidinol-phosphate phosphohydrolase, EC 3.1.3.15
   H2O + L-histidinol-phosphate => H + Phosphate + L-Histidinol  (cytosol)
   Genes: fig|267377.1.peg.548

9. L-Histidinol:NAD+ oxidoreductase, EC 1.1.1.23
   NAD + L-Histidinol <=> H + NADH + L-Histidinal  (cytosol)
   Genes: fig|267377.1.peg.968

10. L-Histidinal:NAD+ oxidoreductase, EC 1.1.1.23
   H2O + NAD + L-Histidinal => 2 H + NADH + L-Histidine  (cytosol)
   Genes: fig|267377.1.peg.968

Genes: fig|267377.1.peg.280, fig|267377.1.peg.51, fig|267377.1.peg.417, fig|267377.1.peg.1216, fig|267377.1.peg.1527, fig|267377.1.peg.968, fig|267377.1.peg.548, fig|267377.1.peg.947, fig|267377.1.peg.256, fig|267377.1.peg.1082, fig|267377.1.peg.1722, fig|267377.1.peg.1083

Subsystem: Histidine metabolism